. (ModelSEED/MicrobiomeNotebooks): Phenylalanine metabolism
Organism: an organism or community that the file does not name
3 reactions and 10 genes.
The model file names no subsystems; reactions are grouped by the subsystem or pathway that their identifiers have in BiGG, VMH, KEGG or MetaCyc, so a group may be only a fragment of its pathway.

1. 2-phenylacetamide amidohydrolase, EC 3.5.1.4
   H2O + H+ + 2-Phenylacetamide <=> NH3 + PACT  (cytosol)
   Genes: NCJBIN_13010 or NCJBIN_18845

2. acetaldehyde:NAD+ oxidoreductase (CoA-acetylating), EC 1.2.1.10
   NAD + CoA + Acetaldehyde <=> NADH + Acetyl-CoA + H+  (cytosol)
   Genes: NCJBIN_01180 or NCJBIN_04580 or NCJBIN_14045 or NCJBIN_14050

3. L-Phenylalanine:2-oxoglutarate aminotransferase, EC 2.6.1.1, 2.6.1.5, 2.6.1.57
   2-Oxoglutarate + L-Phenylalanine <=> L-Glutamate + Phenylpyruvate  (cytosol)
   Genes: NCJBIN_00855 or NCJBIN_12080 or NCJBIN_22015 or NCJBIN_12080 or NCJBIN_13440